bin32.fa_assembly.RAST.mdl (vicru93/Community-scale-metabolic-modelling-in-AD): Fatty acid biosynthesis
Organism: an organism or community that the file does not name
35 reactions and 40 genes.
The model file names no subsystems; reactions are grouped by the subsystem or pathway that their identifiers have in BiGG, VMH, KEGG or MetaCyc, so a group may be only a fragment of its pathway.

1. (3R)-3-Hydroxybutanoyl-[acyl-carrier-protein] hydro-lyase, EC 2.3.1.86, 2.3.1.85, 4.2.1.61, 4.2.1.59, 4.2.1.58
   (R)-3-Hydroxyoctanoyl-[acyl-carrier protein] <=> H2O + (2E)-Octenoyl-[acp]  (cytosol)
   Genes: bin32.fa_assembly.RAST.CDS.728 and bin32.fa_assembly.RAST.CDS.727_mRNA and bin32.fa_assembly.RAST.CDS.727 and bin32.fa_assembly.RAST.CDS.728_mRNA

2. Octanoyl-[acyl-carrier protein]:malonyl-CoA C-acyltransferase(decarboxylating, oxoacyl- and enoyl-reducing), EC 1.3.1.9, 2.3.1.86
   NADH + H+ + (2E)-Octenoyl-[acp] => NAD + Octanoyl-ACP  (cytosol)
   Genes: bin32.fa_assembly.RAST.CDS.726

3. Octanoyl-[acyl-carrier protein]:malonyl-[acyl-carrier-protein] C-acyltransferase (decarboxylating), EC 2.3.1.86, 2.3.1.85, 2.3.1.179, 2.3.1.180, 2.3.1.41
   Octanoyl-ACP + Malonyl-acyl-carrierprotein- => CO2 + 3-oxodecanoyl-acp + ACP  (cytosol)
   Genes: (bin32.fa_assembly.RAST.CDS.1648_mRNA and bin32.fa_assembly.RAST.CDS.1648 and bin32.fa_assembly.RAST.CDS.1109_mRNA and bin32.fa_assembly.RAST.CDS.1109) or (bin32.fa_assembly.RAST.CDS.729_mRNA and bin32.fa_assembly.RAST.CDS.729) or bin32.fa_assembly.RAST.CDS.956

4. (3R)-3-Hydroxydecanoyl-[acyl-carrier-protein]:NADP+ oxidoreductase, EC 2.3.1.86, 2.3.1.85, 1.1.1.100
   NADP + (R)-3-Hydroxydecanoyl-[acyl-carrier protein] <=> NADPH + H+ + 3-oxodecanoyl-acp  (cytosol)
   Genes: bin32.fa_assembly.RAST.CDS.1452

5. [Acyl-carrier-protein] acetyltransferase
   CoA + H+ + hexadecanoyl-acp <=> Palmitoyl-CoA + ACP  (cytosol)
   Genes: bin32.fa_assembly.RAST.CDS.2234 and bin32.fa_assembly.RAST.CDS.2234_mRNA

6. Malonyl-CoA:[acyl-carrier-protein] S-malonyltransferase, EC 2.3.1.39, 2.3.1.86, 2.3.1.85
   H+ + Malonyl-CoA + ACP <=> CoA + Malonyl-acyl-carrierprotein-  (cytosol)
   Genes: bin32.fa_assembly.RAST.CDS.536 and bin32.fa_assembly.RAST.CDS.2234 and bin32.fa_assembly.RAST.CDS.536_mRNA and bin32.fa_assembly.RAST.CDS.2512_mRNA and bin32.fa_assembly.RAST.CDS.535 and bin32.fa_assembly.RAST.CDS.2512 and bin32.fa_assembly.RAST.CDS.535_mRNA and bin32.fa_assembly.RAST.CDS.2234_mRNA

7. butyryl-[acyl-carrier protein]:malonyl-[acyl-carrier-protein] C-acyltransferase (decarboxylating), EC 2.3.1.86, 2.3.1.85, 2.3.1.179, 2.3.1.180, 2.3.1.41
   Butyryl-ACP + Malonyl-acyl-carrierprotein- => CO2 + 3-Oxohexanoyl-[acp] + ACP  (cytosol)
   Genes: (bin32.fa_assembly.RAST.CDS.1648_mRNA and bin32.fa_assembly.RAST.CDS.1648 and bin32.fa_assembly.RAST.CDS.1109_mRNA and bin32.fa_assembly.RAST.CDS.1109) or bin32.fa_assembly.RAST.CDS.1451 or (bin32.fa_assembly.RAST.CDS.729_mRNA and bin32.fa_assembly.RAST.CDS.729) or bin32.fa_assembly.RAST.CDS.956

8. (3R)-3-Hydroxyhexanoyl-[acyl-carrier-protein]:NADP+ oxidoreductase, EC 2.3.1.86, 2.3.1.85, 1.1.1.100
   NADP + D-3-Hydroxyhexanoyl-[acp] <=> NADPH + 3-Oxohexanoyl-[acp]  (cytosol)
   Genes: bin32.fa_assembly.RAST.CDS.1452

9. acetyl-CoA:[acyl-carrier-protein] S-acetyltransferase, EC 2.3.1.86, 2.3.1.85, 2.3.1.179, 2.3.1.38, 2.3.1.180
   Acetyl-CoA + ACP <=> CoA + Acetyl-ACP  (cytosol)
   Genes: bin32.fa_assembly.RAST.CDS.536 and bin32.fa_assembly.RAST.CDS.536_mRNA and bin32.fa_assembly.RAST.CDS.2512_mRNA and bin32.fa_assembly.RAST.CDS.535 and bin32.fa_assembly.RAST.CDS.2512 and bin32.fa_assembly.RAST.CDS.535_mRNA

10. Acyl-[acyl-carrier-protein]:malonyl-[acyl-carrier-protein] C-acyltransferase (decarboxylating), EC 2.3.1.86, 2.3.1.85, 2.3.1.179, 2.3.1.180, 2.3.1.41
   Malonyl-acyl-carrierprotein- + Acetyl-ACP => CO2 + Acetoacetyl-ACP + ACP  (cytosol)
   Genes: (bin32.fa_assembly.RAST.CDS.1648_mRNA and bin32.fa_assembly.RAST.CDS.1648 and bin32.fa_assembly.RAST.CDS.1109_mRNA and bin32.fa_assembly.RAST.CDS.1109) or bin32.fa_assembly.RAST.CDS.1451 or (bin32.fa_assembly.RAST.CDS.729_mRNA and bin32.fa_assembly.RAST.CDS.729) or bin32.fa_assembly.RAST.CDS.956

11. (3R)-3-Hydroxybutanoyl-[acyl-carrier protein]:NADP+ oxidoreductase, EC 2.3.1.86, 2.3.1.85, 1.1.1.100
   NADP + (R)-3-Hydroxybutanoyl-[acyl-carrier protein] <=> NADPH + Acetoacetyl-ACP  (cytosol)
   Genes: bin32.fa_assembly.RAST.CDS.1452

12. hexanoyl-[acyl-carrier protein]:malonyl-[acyl-carrier-protein] C-acyltransferase (decarboxylating), EC 2.3.1.86, 2.3.1.85, 2.3.1.179, 2.3.1.180, 2.3.1.41
   H+ + Hexanoyl-ACP + Malonyl-acyl-carrierprotein- => CO2 + 3-oxooctanoyl-acp + ACP  (cytosol)
   Genes: (bin32.fa_assembly.RAST.CDS.1648_mRNA and bin32.fa_assembly.RAST.CDS.1648 and bin32.fa_assembly.RAST.CDS.1109_mRNA and bin32.fa_assembly.RAST.CDS.1109) or bin32.fa_assembly.RAST.CDS.1451 or (bin32.fa_assembly.RAST.CDS.729_mRNA and bin32.fa_assembly.RAST.CDS.729) or bin32.fa_assembly.RAST.CDS.956

13. (3R)-3-Hydroxyoctanoyl-[acyl-carrier-protein]:NADP+ oxidoreductase, EC 2.3.1.86, 2.3.1.85, 1.1.1.100
   NADP + (R)-3-Hydroxyoctanoyl-[acyl-carrier protein] <=> NADPH + H+ + 3-oxooctanoyl-acp  (cytosol)
   Genes: bin32.fa_assembly.RAST.CDS.1452

14. FabH, EC 2.3.1.180
   Acetyl-CoA + Malonyl-acyl-carrierprotein- => CoA + CO2 + Acetoacetyl-ACP  (cytosol)
   Genes: bin32.fa_assembly.RAST.CDS.1648 and bin32.fa_assembly.RAST.CDS.1109

15. Decanoyl-[acyl-carrier protein]:malonyl-[acyl-carrier-protein] C-acyltransferase (decarboxylating), EC 2.3.1.86, 2.3.1.85, 2.3.1.179, 2.3.1.180, 2.3.1.41
   Decanoyl-ACP + Malonyl-acyl-carrierprotein- => CO2 + 3-oxododecanoyl-acp + ACP  (cytosol)
   Genes: (bin32.fa_assembly.RAST.CDS.1648_mRNA and bin32.fa_assembly.RAST.CDS.1648 and bin32.fa_assembly.RAST.CDS.1109_mRNA and bin32.fa_assembly.RAST.CDS.1109) or (bin32.fa_assembly.RAST.CDS.729_mRNA and bin32.fa_assembly.RAST.CDS.729) or bin32.fa_assembly.RAST.CDS.956

16. (3R)-3-Hydroxydodecanoyl-[acyl-carrier-protein]:NADP+ oxidoreductase, EC 2.3.1.86, 2.3.1.85, 1.1.1.100
   NADPH + 3-oxododecanoyl-acp => NADP + D-3-Hydroxydodecanoyl-[acp]  (cytosol)

17. (3R)-3-Hydroxybutanoyl-[acyl-carrier-protein] hydro-lyase, EC 2.3.1.86, 4.2.1.60, 2.3.1.85, 4.2.1.61, 4.2.1.59, 4.2.1.58
   D-3-Hydroxydodecanoyl-[acp] <=> H2O + (2E)-Dodecenoyl-[acp]  (cytosol)
   Genes: bin32.fa_assembly.RAST.CDS.728 and bin32.fa_assembly.RAST.CDS.727_mRNA and bin32.fa_assembly.RAST.CDS.727 and bin32.fa_assembly.RAST.CDS.728_mRNA

18. Dodecanoyl-[acyl-carrier protein]:malonyl-CoA C-acyltransferase(decarboxylating, oxoacyl- and enoyl-reducing), EC 1.3.1.9, 2.3.1.86
   NADH + 2 H+ + (2E)-Dodecenoyl-[acp] => NAD + Dodecanoyl-ACP  (cytosol)
   Genes: bin32.fa_assembly.RAST.CDS.726

19. dodecanoyl-[acyl-carrier-protein]:malonyl-[acyl-carrier-protein] C-acyltransferase (decarboxylating), EC 2.3.1.86, 2.3.1.85, 2.3.1.179, 2.3.1.180, 2.3.1.41
   Dodecanoyl-ACP + Malonyl-acyl-carrierprotein- => CO2 + 3-oxotetradecanoyl-acp + ACP  (cytosol)
   Genes: (bin32.fa_assembly.RAST.CDS.1648_mRNA and bin32.fa_assembly.RAST.CDS.1648 and bin32.fa_assembly.RAST.CDS.1109_mRNA and bin32.fa_assembly.RAST.CDS.1109) or (bin32.fa_assembly.RAST.CDS.729_mRNA and bin32.fa_assembly.RAST.CDS.729) or bin32.fa_assembly.RAST.CDS.956

20. (3R)-3-Hydroxytetradecanoyl-[acyl-carrier-protein]:NADP+ oxidoreductase, EC 2.3.1.86, 2.3.1.85, 1.1.1.100
   NADPH + 3-oxotetradecanoyl-acp => NADP + HMA  (cytosol)

21. (3R)-3-Hydroxypalmitoyl-[acyl-carrier-protein] hydro-lyase, EC 4.2.1.61, 2.3.1.86, 2.3.1.85, 4.2.1.59
   HMA <=> H2O + (2E)-Tetradecenoyl-[acp]  (cytosol)
   Genes: bin32.fa_assembly.RAST.CDS.728 and bin32.fa_assembly.RAST.CDS.727_mRNA and bin32.fa_assembly.RAST.CDS.727 and bin32.fa_assembly.RAST.CDS.728_mRNA

22. Tetradecanoyl-[acyl-carrier protein]:malonyl-CoA C-acyltransferase(decarboxylating, oxoacyl- and enoyl-reducing), EC 1.3.1.9, 2.3.1.86
   NADH + 2 H+ + (2E)-Tetradecenoyl-[acp] => NAD + Myristoyl-ACP  (cytosol)
   Genes: bin32.fa_assembly.RAST.CDS.726

23. Tetradecanoyl-[acyl-carrier protein]:malonyl-[acyl-carrier-protein] C-acyltransferase (decarboxylating), EC 2.3.1.86, 2.3.1.85, 2.3.1.179, 2.3.1.180, 2.3.1.41
   Myristoyl-ACP + Malonyl-acyl-carrierprotein- => CO2 + 3-oxohexadecanoyl-acp + ACP  (cytosol)
   Genes: (bin32.fa_assembly.RAST.CDS.1648_mRNA and bin32.fa_assembly.RAST.CDS.1648 and bin32.fa_assembly.RAST.CDS.1109_mRNA and bin32.fa_assembly.RAST.CDS.1109) or bin32.fa_assembly.RAST.CDS.1451 or (bin32.fa_assembly.RAST.CDS.729_mRNA and bin32.fa_assembly.RAST.CDS.729) or bin32.fa_assembly.RAST.CDS.956

24. (3R)-3-Hydroxypalmitoyl-[acyl-carrier-protein]:NADP+ oxidoreductase, EC 2.3.1.86, 2.3.1.85, 1.1.1.100
   NADP + R-3-hydroxypalmitoyl-acyl-carrierprotein- <=> NADPH + 3-oxohexadecanoyl-acp  (cytosol)
   Genes: bin32.fa_assembly.RAST.CDS.1452

25. biotin-carboxyl-carrier-protein:carbon-dioxide ligase (ADP-forming), EC 6.3.4.14
   ATP + H2CO3 + Holo-[carboxylase] => ADP + Phosphate + H+ + Carboxybiotin-carboxyl-carrier protein  (cytosol)
   Genes: bin32.fa_assembly.RAST.CDS.725_mRNA and bin32.fa_assembly.RAST.CDS.724_mRNA and bin32.fa_assembly.RAST.CDS.439 and bin32.fa_assembly.RAST.CDS.725 and bin32.fa_assembly.RAST.CDS.724 and bin32.fa_assembly.RAST.CDS.948

26. (3R)-3-Hydroxybutanoyl-[acyl-carrier-protein] hydro-lyase, EC 4.2.1.58
   (R)-3-Hydroxybutanoyl-[acyl-carrier protein] <=> H2O + But-2-enoyl-[acyl-carrier protein]  (cytosol)
   Genes: bin32.fa_assembly.RAST.CDS.728 and bin32.fa_assembly.RAST.CDS.727_mRNA and bin32.fa_assembly.RAST.CDS.727 and bin32.fa_assembly.RAST.CDS.728_mRNA

27. Butyryl-[acyl-carrier protein]:malonyl-CoA C-acyltransferase(decarboxylating, oxoacyl- and enoyl-reducing), EC 1.3.1.9, 2.3.1.86
   NADH + 2 H+ + But-2-enoyl-[acyl-carrier protein] => NAD + Butyryl-ACP  (cytosol)
   Genes: bin32.fa_assembly.RAST.CDS.726

28. (3R)-3-Hydroxybutanoyl-[acyl-carrier-protein] hydro-lyase, EC 4.2.1.58, 2.3.1.86, 2.3.1.85, 4.2.1.59
   D-3-Hydroxyhexanoyl-[acp] <=> H2O + (2E)-Hexenoyl-[acp]  (cytosol)
   Genes: bin32.fa_assembly.RAST.CDS.728 and bin32.fa_assembly.RAST.CDS.727_mRNA and bin32.fa_assembly.RAST.CDS.727 and bin32.fa_assembly.RAST.CDS.728_mRNA

29. Hexanoyl-[acyl-carrier protein]:malonyl-CoA C-acyltransferase(decarboxylating, oxoacyl- and enoyl-reducing), EC 1.3.1.9, 2.3.1.86
   NADH + H+ + (2E)-Hexenoyl-[acp] => NAD + Hexanoyl-ACP  (cytosol)
   Genes: bin32.fa_assembly.RAST.CDS.726

30. Palmitate:CoA ligase (AMP-forming), EC 6.2.1.3
   ATP + CoA + Palmitate => PPi + AMP + H+ + Palmitoyl-CoA  (cytosol)
   Genes: bin32.fa_assembly.RAST.CDS.2561_mRNA and bin32.fa_assembly.RAST.CDS.1878 and bin32.fa_assembly.RAST.CDS.1665_mRNA and bin32.fa_assembly.RAST.CDS.2561 and bin32.fa_assembly.RAST.CDS.1665 and bin32.fa_assembly.RAST.CDS.1878_mRNA

31. Acetyl-CoA:carbon-dioxide ligase (ADP-forming), EC 6.4.1.2
   ATP + Acetyl-CoA + H2CO3 => ADP + Phosphate + H+ + Malonyl-CoA  (cytosol)
   Genes: (bin32.fa_assembly.RAST.CDS.2423_mRNA and bin32.fa_assembly.RAST.CDS.2114_mRNA and bin32.fa_assembly.RAST.CDS.2114 and bin32.fa_assembly.RAST.CDS.2423) or (bin32.fa_assembly.RAST.CDS.1450_mRNA and bin32.fa_assembly.RAST.CDS.1450)

32. (3R)-3-Hydroxypalmitoyl-[acyl-carrier-protein] hydro-lyase, EC 4.2.1.61, 2.3.1.86, 2.3.1.85
   R-3-hydroxypalmitoyl-acyl-carrierprotein- <=> H2O + (2E)-Hexadecenoyl-[acp]  (cytosol)
   Genes: bin32.fa_assembly.RAST.CDS.728 and bin32.fa_assembly.RAST.CDS.727_mRNA and bin32.fa_assembly.RAST.CDS.727 and bin32.fa_assembly.RAST.CDS.728_mRNA

33. Hexadecanoyl-[acyl-carrier protein]:malonyl-CoA C-acyltransferase(decarboxylating, oxoacyl- and enoyl-reducing), EC 1.3.1.9, 2.3.1.86
   NADH + H+ + (2E)-Hexadecenoyl-[acp] => NAD + hexadecanoyl-acp  (cytosol)
   Genes: bin32.fa_assembly.RAST.CDS.726

34. (3R)-3-Hydroxybutanoyl-[acyl-carrier-protein] hydro-lyase, EC 2.3.1.86, 2.3.1.85, 4.2.1.60, 4.2.1.61, 4.2.1.58
   (R)-3-Hydroxydecanoyl-[acyl-carrier protein] <=> H2O + H+ + (2E)-Decenoyl-[acp]  (cytosol)
   Genes: bin32.fa_assembly.RAST.CDS.728 and bin32.fa_assembly.RAST.CDS.727_mRNA and bin32.fa_assembly.RAST.CDS.727 and bin32.fa_assembly.RAST.CDS.728_mRNA

35. Decanoyl-[acyl-carrier protein]:malonyl-CoA C-acyltransferase(decarboxylating, oxoacyl- and enoyl-reducing), EC 1.3.1.9, 2.3.1.86
   NADH + 2 H+ + (2E)-Decenoyl-[acp] => NAD + Decanoyl-ACP  (cytosol)
   Genes: bin32.fa_assembly.RAST.CDS.726

Genes: bin32.fa_assembly.RAST.CDS.728, bin32.fa_assembly.RAST.CDS.727_mRNA, bin32.fa_assembly.RAST.CDS.727, bin32.fa_assembly.RAST.CDS.728_mRNA, bin32.fa_assembly.RAST.CDS.1648_mRNA, bin32.fa_assembly.RAST.CDS.1648, bin32.fa_assembly.RAST.CDS.1109_mRNA, bin32.fa_assembly.RAST.CDS.1109, bin32.fa_assembly.RAST.CDS.1451, bin32.fa_assembly.RAST.CDS.729_mRNA, bin32.fa_assembly.RAST.CDS.729, bin32.fa_assembly.RAST.CDS.956, bin32.fa_assembly.RAST.CDS.725_mRNA, bin32.fa_assembly.RAST.CDS.724_mRNA, bin32.fa_assembly.RAST.CDS.439, bin32.fa_assembly.RAST.CDS.725, bin32.fa_assembly.RAST.CDS.724, bin32.fa_assembly.RAST.CDS.948, bin32.fa_assembly.RAST.CDS.726, bin32.fa_assembly.RAST.CDS.2234, bin32.fa_assembly.RAST.CDS.2234_mRNA, bin32.fa_assembly.RAST.CDS.1452, bin32.fa_assembly.RAST.CDS.536, bin32.fa_assembly.RAST.CDS.536_mRNA, bin32.fa_assembly.RAST.CDS.2512_mRNA, bin32.fa_assembly.RAST.CDS.535, bin32.fa_assembly.RAST.CDS.2512, bin32.fa_assembly.RAST.CDS.535_mRNA, bin32.fa_assembly.RAST.CDS.2561_mRNA, bin32.fa_assembly.RAST.CDS.1878, bin32.fa_assembly.RAST.CDS.1665_mRNA, bin32.fa_assembly.RAST.CDS.2561, bin32.fa_assembly.RAST.CDS.1665, bin32.fa_assembly.RAST.CDS.1878_mRNA, bin32.fa_assembly.RAST.CDS.2423_mRNA, bin32.fa_assembly.RAST.CDS.2114_mRNA, bin32.fa_assembly.RAST.CDS.2114, bin32.fa_assembly.RAST.CDS.2423, bin32.fa_assembly.RAST.CDS.1450_mRNA, bin32.fa_assembly.RAST.CDS.1450